L-tyrosine biosynthesis III in Blautia producta
Subsystem of YL58 (AGStecher/OMM12-Resource), a genome-scale metabolic model of Blautia producta. It holds 3 reactions and 2 genes.

reaction | equation | compartment | EC | gene rule | PMID
rxn01256_c0: Chorismate pyruvatemutase | Chorismate => Prephenate | cytosol | 5.4.99.5 | QQQ92712_1 | -
rxn01270_c0: L-arogenate:2-oxoglutarate aminotransferase | Oxaloacetate + Pretyrosine <=> L-Aspartate + Prephenate | cytosol | 2.6.1.78 | QQQ92726_1 | -
rxn05036_c0: L-arogenate:2-oxoglutarate aminotransferase | 2-Oxoglutarate + Pretyrosine <=> L-Glutamate + Prephenate | cytosol | 2.6.1.79 | QQQ92726_1 | -

Genes: QQQ92712_1, QQQ92726_1